Gut microbiome atlas model msp_1311: Pyrimidine metabolism
Organism: Methanosphaera stadtmanae (metagenomic species pangenome msp_1311)
28 reactions.
The model file names no subsystems; reactions are grouped by the subsystem or pathway that their identifiers have in BiGG, VMH, KEGG or MetaCyc, so a group may be only a fragment of its pathway.

1. rxn00107, EC 2.7.4.6
   ATP + 2'-Deoxy-5-hydroxymethylcytidine-5'-diphosphate ⇌ ADP + 2'-Deoxy-5-hydroxymethylcytidine-5'-triphosphate  (cytosol)

2. ATP:nucleoside-diphosphate phosphatransferase (rxn00117), EC 2.7.4.6
   ATP + UDP ⇌ ADP + UTP  (cytosol)

3. UTP:ammonia ligase(ADP-forming) (rxn00410), EC 6.3.4.2
   ATP + NH3 + UTP ⇌ ADP + Phosphate + CTP + 2 H+  (cytosol)

4. CTP aminohydrolase (rxn00407), EC 3.5.4.13
   H2O + CTP + H+ → NH3 + UTP  (cytosol)

5. UTP:ammonia ligase(ADP-forming) (rxn00412), EC 6.3.4.2
   H2O + ATP + L-Glutamine + UTP → ADP + Phosphate + L-Glutamate + CTP + 2 H+  (cytosol)

6. ATP:nucleoside-diphosphate phosphatransferase (rxn00409), EC 2.7.4.6
   ATP + CDP ⇌ ADP + CTP  (cytosol)

7. Ribonucleotide reductase: UTP (rxn05236), EC 1.17.4.2
   UTP + trdrd → H2O + dUTP + trdox  (cytosol)

8. dUTP nucleotidohydrolase (rxn01519), EC 3.6.1.19, 3.6.1.23
   H2O + dUTP → PPi + dUMP  (cytosol)

9. 5'-nucleotidase (dUMP) (rxn01521), EC 3.1.3.5, 3.1.3.5
   H2O + dUMP → Phosphate + H+ + Deoxyuridine  (cytosol)

10. ATP:nucleoside-diphosphate phosphatransferase (rxn01678), EC 2.7.4.6
   ATP + dUDP ⇌ ADP + dUTP  (cytosol)

11. Cytidine-5'-monophosphate phosphohydrolase (rxn00363), EC 3.1.3.5, 3.1.3.5
   H2O + CMP → Phosphate + H+ + Cytidine  (cytosol)

12. ATP:CMP phosphotransferase (rxn00364), EC 2.7.4.14
   ATP + CMP ⇌ ADP + CDP  (cytosol)

13. Carbon-dioxide:L-glutamine amido-ligase (ADP-forming, (rxn00414), EC 6.3.5.5
   H2O + 2 ATP + L-Glutamine + H2CO3 → 2 ADP + Phosphate + L-Glutamate + H+ + Carbamoylphosphate  (cytosol)

14. Carbamoyl-phosphate:L-aspartate carbamoyltransferase (rxn01018), EC 2.1.3.2
   L-Aspartate + Carbamoylphosphate → Phosphate + 2 H+ + N-Carbamoyl-L-aspartate  (cytosol)

15. (S)-Dihydroorotate amidohydrolase (rxn01465), EC 3.5.2.3
   H2O + S-Dihydroorotate ⇌ H+ + N-Carbamoyl-L-aspartate  (cytosol)

16. N-Carbamoyl-beta-alanine amidohydrolase (rxn00654), EC 3.5.1.6
   H2O + 2 H+ + 3-Ureidopropanoate → CO2 + NH3 + beta-Alanine  (cytosol)

17. Cytosine aminohydrolase (rxn00717), EC 3.5.4.1
   H2O + H+ + Cytosine → NH3 + Uracil  (cytosol)

18. 5-Methylcytosine aminohydrolase (rxn01025), EC 3.5.4.1
   H2O + H+ + 5-Methylcytosine → NH3 + Thymine  (cytosol)

19. ATP:dTMP phosphotransferase (rxn01513), EC 2.7.4.12, 2.7.4.9
   ATP + dTMP ⇌ ADP + dTDP  (cytosol)

20. 3-Ureidoisobutyrate amidohydrolase (rxn03188), EC 3.5.1.6
   H2O + 2 H+ + 3-Ureidoisobutyrate → CO2 + NH3 + 3-Aminoisobutanoate  (cytosol)

21. TRDR (rxn05289), EC 1.6.4.5, 1.8.1.9
   NADP + trdrd → NADPH + H+ + trdox  (cytosol)

22. ATP:nucleoside-phosphate phosphotransferase (rxn00119), EC 2.7.4.4, 2.7.4.14, 2.7.4.22, 2.7.4.-
   ATP + UMP ⇌ ADP + UDP  (cytosol)

23. Uridine 5'-monophosphate phosphohydrolase (rxn00708), EC 3.1.3.5, 3.1.3.5
   H2O + UMP → Phosphate + H+ + Uridine  (cytosol)

24. Orotidine-5'-phosphate carboxy-lyase (rxn00710), EC 4.1.1.23
   H+ + Orotidylic acid ⇌ CO2 + UMP  (cytosol)

25. (S)-Dihydroorotate:(acceptor) oxidoreductase (rxn01361), EC 1.3.1.14, 1.3.99.11, 1.3.3.2
   NADH + H+ + Orotate → NAD + S-Dihydroorotate  (cytosol)

26. Fumarate dependent DHORD (rxn13251), EC 1.3.98.1
   Fumarate + S-Dihydroorotate → Succinate + Orotate  (cytosol)

27. Orotidine-5'-phosphate:pyrophosphate phosphoribosyltransferase (rxn01362), EC 2.4.2.10
   PRPP + Orotate → PPi + Orotidylic acid  (cytosol)

28. (S)-dihydroorotate:quinone oxidoreductase (rxn14299), EC 1.3.5.2
   S-Dihydroorotate + Chinone → Orotate + Quinol  (cytosol)